A KEGG organism pathway
Organism: Lactococcus lactis subsp. cremoris A76 (Prokaryotes > Bacteria > Bacilli > Lactococcus)
Derived from the reference map by orthology, which does not show that the pathway is active here.

[Reactions]
Benzoyl phosphate => Benzoate. Benzoyl phosphate + H2O <=> Benzoate + Orthophosphate (R01421, EC 3.6.1.7). Catalysed by acylphosphatase: llh_10005.
Benzamide => Benzoate. Benzamide + H2O <=> Benzoate + Ammonia (R05590, EC 3.5.1.4). Catalysed by amidase: llh_1055.

Name of this pathway: Aminobenzoate degradation - Lactococcus lactis subsp. cremoris A76
KEGG pathway llr00627
Class: Metabolism > Xenobiotics biodegradation and metabolism
